Glycolysis / Gluconeogenesis in Propionibacterium acidipropionici (strain ATCC 4875 / DSM 20272 / JCM 6432 / NBRC 12425 / NCIMB 8070)
Subsystem of Path2Models BMID000000142179, a genome-scale metabolic model of Propionibacterium acidipropionici (strain ATCC 4875 / DSM 20272 / JCM 6432 / NBRC 12425 / NCIMB 8070). It holds 36 reactions and 44 genes.
The model assigns no subsystems; reactions are grouped by the KEGG pathway of their KEGG reaction, so a group may be only a fragment of its pathway. Arrows are two-way because the pipeline did not curate directions.

1. D-fructose-1,6-bisphosphate D-glyceraldehyde-3-phosphate-lyase (glycerone-phosphate-forming) (MNXR2184_i), EC 4.1.2.13
   D-fructofuranose 1,6-bisphosphate(4-) ⇌ D-glyceraldehyde 3-phosphate + glycerone phosphate  (intracellular)
   Genes: PACID_07280 or PACID_07960 or PACID_08260
   KEGG R01068, R01070

2. D-glyceraldehyde-3-phosphate:NAD+ oxidoreductase (phosphorylating) (MNXR2549_i), EC 1.2.1.12, 1.2.1.13, 1.2.1.59
   H(+) + NADH(2-) + 3-phosphonato-D-glyceroyl phosphate(4-) ⇌ D-glyceraldehyde 3-phosphate + NAD(+) + phosphate  (intracellular)
   Genes: PACID_13190
   KEGG R01061

3. D-glyceraldehyde-3-phosphate aldose-ketose-isomerase (MNXR5115_i), EC 5.3.1.1
   glycerone phosphate ⇌ D-glyceraldehyde 3-phosphate  (intracellular)
   Genes: PACID_08280 or PACID_13210
   KEGG R01015

4. D-glyceraldehyde-3-phosphate:NADP+ oxidoreductase (phosphorylating) (MNXR2550_i), EC 1.2.1.13, 1.2.1.59
   H(+) + 3-phosphonato-D-glyceroyl phosphate(4-) + NADPH ⇌ NADP(+) + D-glyceraldehyde 3-phosphate + phosphate  (intracellular)
   Genes: PACID_13190
   KEGG R01063

5. Ethanol:NADP+ oxidoreductase (MNXR649_i), EC 1.1.1.1, 1.1.1.184, 1.1.1.191, 1.1.1.2, 1.1.1.21, 1.1.1.215, 1.1.1.263, 1.1.1.265, 1.1.1.283, 1.1.1.71, 1.1.1.72, 1.1.1.79, 1.1.1.91
   H(+) + NADPH + acetaldehyde ⇌ ethanol + NADP(+)  (intracellular)
   Genes: PACID_06750
   KEGG R00746

6. ethanol:NAD+ oxidoreductase (MNXR648_i), EC 1.1.1.1, 1.1.1.6, 1.1.1.71, 1.1.1.78
   H(+) + NADH(2-) + acetaldehyde ⇌ ethanol + NAD(+)  (intracellular)
   Genes: PACID_06750
   KEGG R00754

7. ethanol:cytochrome c oxidoreductase (MNXR59803_i), EC 1.1.2.8
   2 H(+) + 2 ferrocytochrome c + acetaldehyde ⇌ 2 ferricytochrome c + ethanol  (intracellular)
   Genes: PACID_06750
   KEGG R05198

8. ethanol:cytochrome c oxidoreductase (MNXR61040_i), EC 1.1.2.7
   2 H(+) + 2 a reduced cytochrome cL + acetaldehyde ⇌ ethanol + 2 Cytochrome cL  (intracellular)
   Genes: PACID_06750
   KEGG R09127

9. (S)-Lactate:NAD+ oxidoreductase (MNXR3215_i), EC 1.1.1.27
   H(+) + NADH(2-) + pyruvate ⇌ (S)-lactate + NAD(+)  (intracellular)
   Genes: PACID_00350 or PACID_00390
   KEGG R00703

10. enzyme N6-(dihydrolipoyl)lysine:NAD+ oxidoreductase (MNXR60456_i), EC 1.8.1.4
   H(+) + NADH(2-) + Enzyme N6-(lipoyl)lysine ⇌ dihydrolipoylprotein + NAD(+)  (intracellular)
   Genes: PACID_16890 or PACID_24290 or PACID_12130 or PACID_19760 or PACID_26150 or PACID_26160 or PACID_15020 or PACID_31100 or PACID_31110 or PACID_31120
   KEGG R07618

11. acetyl-CoA:enzyme N6-(dihydrolipoyl)lysine S-acetyltransferase (MNXR15075_i), EC 2.3.1.12
   dihydrolipoylprotein + acetyl-CoA(4-) ⇌ CoA + [Dihydrolipoyllysine-residue acetyltransferase] S-acetyldihydrolipoyllysine  (intracellular)
   Genes: PACID_31100 or PACID_15020 or PACID_16890 or PACID_24290 or PACID_31110 or PACID_31120
   KEGG R02569

12. R03270 (MNXR59470_i), EC 1.2.4.1
   H(+) + [Dihydrolipoyllysine-residue acetyltransferase] S-acetyldihydrolipoyllysine + Thiamine diphosphate ⇌ 2-Hydroxyethyl-ThPP + Enzyme N6-(lipoyl)lysine  (intracellular)
   Genes: PACID_15020 or PACID_31110 or PACID_31120 or PACID_16890 or PACID_24290 or PACID_31100
   KEGG R03270

13. pyruvate:thiamin diphosphate acetaldehydetransferase (decarboxylating) (MNXR59103_i), EC 1.2.4.1, 2.2.1.6, 4.1.1.1
   H(+) + H(+) + pyruvate + Thiamine diphosphate ⇌ CO(2) + 2-Hydroxyethyl-ThPP  (intracellular)
   Genes: PACID_15020 or PACID_31110 or PACID_31120 or PACID_00370 or PACID_20650 or PACID_20670 or PACID_16890 or PACID_24290 or PACID_31100
   KEGG R00014

14. pyruvate:ferredoxin 2-oxidoreductase (CoA-acetylating) (MNXR56605_i), EC 1.2.7.-, 1.2.7.1
   H(+) + CO(2) + reduced ferredoxin + acetyl-CoA(4-) ⇌ CoA + oxidized ferredoxin + pyruvate  (intracellular)
   Genes: PACID_15020 or PACID_16890 or PACID_24290 or PACID_31100 or PACID_31110 or PACID_31120 or PACID_05170
   KEGG R01196

15. ATP:pyruvate 2-O-phosphotransferase (MNXR4545_i), EC 2.7.1.40
   pyruvate + ATP ⇌ H(+) + ADP + phosphoenolpyruvate  (intracellular)
   Genes: PACID_12960 or PACID_13260 or PACID_26780
   KEGG R00200

16. 2-phospho-D-glycerate hydro-lyase (phosphoenolpyruvate-forming) (MNXR1898_i), EC 4.2.1.11
   H2O + phosphoenolpyruvate ⇌ 2-phospho-D-glycerate  (intracellular)
   Genes: PACID_01050 or PACID_10000
   KEGG R00658

17. 2-Phospho-D-glycerate 2,3-phosphomutase (MNXR4195_i), EC 5.4.2.1, 5.4.2.4
   3-phospho-D-glycerate ⇌ 2-phospho-D-glycerate  (intracellular)
   Genes: PACID_08040 or PACID_08740 or PACID_10950 or PACID_13140 or PACID_13400
   KEGG R01518

18. ATP:D-fructose-6-phosphate 1-phosphotransferase (MNXR39694_i), EC 2.7.1.11
   H(+) + D-fructofuranose 1,6-bisphosphate(4-) + ADP ⇌ ATP + beta-D-fructofuranose 6-phosphate(2-)  (intracellular)
   Genes: PACID_02270 or PACID_04780 or PACID_33140
   KEGG R00756, R04779

19. alpha-D-Glucose 6-phosphate ketol-isomerase (MNXR35757_i), EC 5.3.1.9
   beta-D-fructofuranose 6-phosphate(2-) ⇌ alpha-D-glucose 6-phosphate(2-)  (intracellular)
   Genes: PACID_06420
   KEGG R02740

20. alpha-D-Glucose 1-phosphate 1,6-phosphomutase (MNXR34277_i), EC 5.4.2.10, 5.4.2.2, 5.4.2.5, 5.4.2.6, 5.4.2.8
   alpha-D-glucose 6-phosphate(2-) ⇌ alpha-D-glucose 1-phosphate(2-)  (intracellular)
   Genes: PACID_19220
   KEGG R00959

21. alpha-D-Glucose 6-phosphate ketol-isomerase (MNXR6501_i), EC 5.1.3.15, 5.3.1.9
   alpha-D-glucose 6-phosphate(2-) ⇌ beta-D-glucose 6-phosphate(2-)  (intracellular)
   Genes: PACID_06420 or PACID_06960
   KEGG R02739

22. D-glucose-6-phosphate aldose-ketose-isomerase (MNXR31472_i), EC 5.3.1.9
   beta-D-fructofuranose 6-phosphate(2-) ⇌ beta-D-glucose 6-phosphate(2-)  (intracellular)
   Genes: PACID_06420
   KEGG R00771, R03321

23. ATP:beta-D-glucose 6-phosphotransferase (MNXR5673_i), EC 2.7.1.1, 2.7.1.2
   H(+) + beta-D-glucose 6-phosphate(2-) + ADP ⇌ beta-D-glucose + ATP  (intracellular)
   Genes: PACID_12410 or PACID_06490
   KEGG R01600

24. Polyphosphate:D-glucose 6-phosphotransferase (MNXR14975_i), EC 2.7.1.63
   beta-D-glucose + an oligophosphate ⇌ an oligophosphate + beta-D-glucose 6-phosphate(2-)  (intracellular)
   Genes: PACID_06490 or PACID_12410
   KEGG R02187

25. Polyphosphate:D-glucose 6-phosphotransferase (MNXR14977_i), EC 2.7.1.63
   an oligophosphate + alpha-D-glucose ⇌ an oligophosphate + alpha-D-glucose 6-phosphate(2-)  (intracellular)
   Genes: PACID_06490 or PACID_12410
   KEGG R02189

26. ATP:alpha-D-glucose 6-phosphotransferase (MNXR14890_i), EC 2.7.1.1, 2.7.1.2
   H(+) + alpha-D-glucose 6-phosphate(2-) + ADP ⇌ ATP + alpha-D-glucose  (intracellular)
   Genes: PACID_12410 or PACID_06490
   KEGG R01786

27. alpha-D-Glucose 6-phosphate phosphohydrolase (MNXR14892_i), EC 3.1.3.9
   H2O + alpha-D-glucose 6-phosphate(2-) ⇌ phosphate + alpha-D-glucose  (intracellular)
   Genes: PACID_06490 or PACID_12410
   KEGG R01788

28. ADP:D-glucose 6-phosphotransferase (MNXR18584_i), EC 2.7.1.147
   H(+) + AMP + alpha-D-glucose 6-phosphate(2-) ⇌ ADP + alpha-D-glucose  (intracellular)
   Genes: PACID_06490 or PACID_12410
   KEGG R09085

29. Arbutin 6-phosphate glucohydrolase (MNXR15930_i), EC 3.2.1.86
   H2O + arbutin 6-phosphate ⇌ hydroquinone + beta-D-glucose 6-phosphate(2-)  (intracellular)
   Genes: PACID_07420
   KEGG R05133

30. Salicin 6-phosphate glucohydrolase (MNXR54928_i), EC 3.2.1.86
   H2O + salicin-6-phosphate ⇌ salicyl alcohol + beta-D-glucose 6-phosphate(2-)  (intracellular)
   Genes: PACID_07420
   KEGG R05134

31. ADP:D-glucose 6-phosphotransferase (MNXR18585_i), EC 2.7.1.147
   H(+) + AMP + beta-D-glucose 6-phosphate(2-) ⇌ beta-D-glucose + ADP  (intracellular)
   Genes: PACID_06490 or PACID_12410
   KEGG R09086

32. D-Fructose-1,6-bisphosphate 1-phosphohydrolase (MNXR39683_i), EC 3.1.3.11
   H2O + D-fructofuranose 1,6-bisphosphate(4-) ⇌ beta-D-fructofuranose 6-phosphate(2-) + phosphate  (intracellular)
   Genes: PACID_02270 or PACID_04780 or PACID_33140
   KEGG R00762, R04780

33. ADP:D-fructose-6-phosphate 1-phosphotransferase (MNXR39702_i), EC 2.7.1.146
   H(+) + AMP + D-fructofuranose 1,6-bisphosphate(4-) ⇌ ADP + beta-D-fructofuranose 6-phosphate(2-)  (intracellular)
   Genes: PACID_02270 or PACID_04780 or PACID_33140
   KEGG R05805, R09084

34. ATP:3-phospho-D-glycerate 1-phosphotransferase (MNXR4189_i), EC 2.7.2.3
   3-phosphonato-D-glyceroyl phosphate(4-) + ADP ⇌ 3-phospho-D-glycerate + ATP  (intracellular)
   Genes: PACID_13200
   KEGG R01512

35. Acetate:CoA ligase (AMP-forming) (MNXR453_i), EC 6.2.1.1
   diphosphate(3-) + AMP + acetyl-CoA(4-) ⇌ CoA + acetate + ATP  (intracellular)
   Genes: PACID_13940
   KEGG R00235

36. Acetate:CoA ligase (ADP-forming) (MNXR9724_i), EC 6.2.1.13
   CoA + acetate + ATP ⇌ acetyl-CoA(4-) + ADP + phosphate  (intracellular)
   Genes: PACID_13940
   KEGG R00229